iSB1139_excel_cobra (auz107/DS_Lab): Reactions with no subsystem (part 1 of 4)
Organism: an organism or community that the file does not name
875 reactions.

- H2O + diadenosine_pentaphosphate ⇌ ATP + ADP in the cytosol. NudH / YgdP; dinucleoside pentaphosphate hydrolase, no gene assigned.
- D-galactonate ⇌ 2-dehydro-3-deoxy-D-galactonate + H2O in the cytosol. galactonate dehydratase, no gene assigned.
- 2-dehydro-3-deoxy-D-galactonate + ATP ⇌ ADP + 2-dehydro-3-deoxy-D-galactonate-6-phosphate in the cytosol. putative 2-dehydro-3-deoxygalactonokinase, no gene assigned.
- 2-dehydro-3-deoxy-D-galactonate-6-phosphate → pyruvate + D-glyceraldehyde-3-phosphate in the cytosol. DgoA; putative 2-dehydro-3-deoxy-6-phosphogalactonate aldolase, no gene assigned.
- pyruvate + L-aspartate-semialdehyde → 2 H2O + L-2_3-dihydrodipicolinate in the cytosol. putative dihydrodipicolinate synthase__putative dihydrodipicolinate synthase__putative dihydrodipicolinate synthase__dihydrodipicolinate synthase, no gene assigned.
- L-2_3-dihydrodipicolinate + NADPH + Hplus → NADPplus + tetrahydrodipicolinate in the cytosol. dihydrodipicolinate reductase, no gene assigned.
- 0.0247 dATP + 0.0004 NADPH + 0.428 L-leucine + 0.0005 clpn161 + 3e-06 succinyl-CoA + 0.241 L-threonine + 0.054 L-tryptophan + 0.0005 clpn120 + 0.0005 pg160 + 0.0254 dGTP + 0.402 L-valine + 0.0005 pg180 + 0.09 L-histidine + 0.25 L-glutamine + 0.276 L-isoleucine + 0.203 GTP + 0.003 UDP-D-glucose + 0.488 L-alanine + 0.136 UTP + 5e-05 acetyl-CoA + 0.25 L-glutamate + 0.126 CTP + 0.0005 cpe160 + 0.0005 pe180 + 0.0005 clpn160 + 0.281 L-arginine + 0.21 L-proline + 0.0005 pe160 + 0.05 5-methyl-THF + 1e-05 FAD + 0.18759 L-serine + 0.0005 clpn180 + 0.0254 dCTP + 0.171 ATP + 0.0005 heme_o + 0.0005 clpn181 + 0.176 L-phenylalanine + 0.0005 pg120 + 0.0005 cpg180 + 0.326 L-lysine + 0.00013 NADPplus + 0.146 L-methionine + 6e-06 coenzyme_A + 0.0005 cpe180 + 0.131 L-tyrosine + 0.0247 dTTP + 0.00215 NADplus + 0.087 L-cysteine + 0.001 AMP + 0.032027 putrescine + 0.229 L-aspartate + 0.0005 pe161 + 0.582 glycine + 0.0005 siroheme + 0.0005 pe120 + 0.0005 pe181 + 0.229 L-asparagine + 0.0005 cpg160 + 0.028 peptido_kt + 5e-05 NADH → 45.5603 Hplus + 0.7302 diphosphate + BIOMASS in the cytosol. Biomass equation, no gene assigned.
- NADPplus + shikimate ⇌ NADPH + Hplus + 3-dehydro-shikimate in the cytosol. shikimate dehydrogenase__shikimate dehydrogenase, no gene assigned.
- coproporphyrinogen_III + O2 + 2 Hplus → 2 H2O + 2 CO2 + protoporphyrinogen_IX in the cytosol. "coproporphyrinogen III oxidase, aerobic", no gene assigned.
- protoporphyrinogen_IX + 1.5 O2 → 3 H2O + protoporphyrin_IX in the cytosol. protoporphyrinogen oxidase (aerobic), no gene assigned.
- protoporphyrin_IX + H2O + ATP + Mg2plus → 2 Hplus + ADP + phosphate + Mg-protoporphyrin in the cytosol. putative magnesium chelatase protein__putative magnesium chelatase protein, no gene assigned.
- NADPplus + dTDP-alpha-L-rhamnose ⇌ NADPH + Hplus + dTDP-4-dehydro-6-deoxy-L-mannose in the cytosol. putative dTDP-4-dehydrorhamnose reductase, no gene assigned.
- H2O + 1-octanal + NADplus ⇌ octanoate + Hplus + NADH in the cytosol. putative aldehyde dehydrogenase__putative aldehyde dehydrogenase__putative aldehyde dehydrogenase__putative aldehyde dehydrogenase__putative aldehyde dehydrogenase__putative aldehyde dehydrogenase__aldehyde dehydrogenase family protein__putative aldehyde dehydrogenase__putative fatty aldehyde dehydrogenase__putative aldehyde dehydrogenase__putative aldehyde dehydrogenase, no gene assigned.
- acrylamide + H2O ⇌ Hplus + ammonia + acrylate in the cytosol. putative amidase__putative amidase__putative amidase__putative amidase__putative amidase__putative amidase__Amidase, no gene assigned.
- erythronate-4-phosphate + NADplus ⇌ Hplus + NADH + 2-oxo-3-hydroxy-4-phosphobutanoate in the cytosol. erythronate-4-phosphate dehydrogenase, no gene assigned.
- 2-dehydropantoate + NADPH + Hplus → L-pantoate + NADPplus in the cytosol. putative 2-dehydropantoate 2-reductase__2-dehydropantoate 2-reductase, no gene assigned.
- L-pantoate + ATP + beta-alanine → diphosphate + pantothenate + AMP in the cytosol. pantoate--beta-alanine ligase, no gene assigned.
- pantothenate + ATP → ADP + D-4'-phosphopantothenate in the cytosol. pantothenate kinase, no gene assigned.
- CTP + L-cysteine + D-4'-phosphopantothenate → CMP + R-4'-phosphopantothenoyl-L-cysteine + diphosphate in the cytosol. coenzyme A biosynthesis bifunctional protein, no gene assigned.
- R-4'-phosphopantothenoyl-L-cysteine → pantetheine_4'-phosphate + CO2 in the cytosol. 4'-phosphopantothenoylcysteine decarboxylase, no gene assigned.
- ACP + H2O ⇌ apo-[acp] + pantetheine_4'-phosphate in the cytosol. putative acyl carrier protein phosphodiesterase__acyl carrier protein phosphodiesterase, no gene assigned.
- pantetheine_4'-phosphate + ATP → dephospho-CoA + diphosphate in the cytosol. phosphopantetheine adenylyltransferase, no gene assigned.
- dephospho-CoA + ATP ⇌ 2'-(5''-triphosphoribosyl)-3'-dephospho-CoA + adenine in the cytosol. MdcB; 2-(5''-triphosphoribosyl)-3'-dephosphocoenzyme-A synthase, no gene assigned.
- 5-phosphoribosyl_1-pyrophosphate + adenine → AMP + diphosphate in the cytosol. adenine phosphoribosyltransferase, no gene assigned.
- dephospho-CoA + ATP → ADP + coenzyme_A in the cytosol. dephospho-CoA kinase, no gene assigned.
- ATP + coenzyme_A + octanoate → diphosphate + octanoyl-CoA + AMP in the cytosol. putative medium-chain-fatty-acid--CoA ligase__putative long-chain-fatty-acid-CoA ligase__putative acyl-CoA synthetase__putative long-chain-fatty-acid--CoA ligase__putative long-chain-fatty-acid--CoA ligase, no gene assigned.
- FAD + octanoyl-CoA ⇌ oc2coa + FADH2 in the cytosol. acyl-CoA dehydrogenase (octanoyl-CoA), no gene assigned.
- 3hocoa ⇌ H2O + oc2coa in the cytosol. 3-hydroxyacyl-CoA dehydratase (3-hydroxyoctanoyl-CoA)__3-hydroxyacyl-CoA dehydratase (3-hydroxyoctanoyl-CoA), no gene assigned.
- coenzyme_A + cis-dihydrodiol derivative of phenylacetyl-CoA + H2O ⇌ acetyl-CoA + 3-hydroxyadipyl-CoA + Hplus in the cytosol. putative enoyl-CoA hydratase/isomerase__putative enoyl-CoA hydratase/isomerase, no gene assigned.
- glycerate + NADplus ⇌ Hplus + NADH + hydroxypyruvate in the cytosol. putative hydroxypyruvate reductase__glycerate dehydrogenase, no gene assigned.
- NADPplus + sn-glycerol-3-phosphate ⇌ Hplus + dihydroxy-acetone-phosphate + NADPH in the cytosol. putative glycerol-3-phosphate dehydrogenase [NAD(P)+], no gene assigned.
- histidinol + NADplus ⇌ NADH + histidinal + Hplus in the cytosol. putative histidinol dehydrogenase__histidinol dehydrogenase, no gene assigned.
- NADPplus + homoserine ⇌ Hplus + NADPH + L-aspartate-semialdehyde in the cytosol. putative homoserine dehydrogenase__homoserine dehydrogenase, no gene assigned.
- NADPH + alpha-ketoglutarate + L-glutamine + Hplus → NADPplus + 2 L-glutamate in the cytosol. glutamate synthase__glutamate synthase__putative glutamate synthase, no gene assigned.
- imidazole_acetol-phosphate + L-glutamate ⇌ alpha-ketoglutarate + L-histidinol-phosphate in the cytosol. putative histidinol-phosphate aminotransferase__histidinol-phosphate aminotransferase, no gene assigned.
- L-histidinol-phosphate + H2O → histidinol + phosphate in the cytosol. histidinol-phosphatase, no gene assigned.
- alpha-ketoglutarate + taurine + O2 → sulfite + aminoacetaldehyde + CO2 + succinate in the cytosol. putative taurine dioxygenase__TauD; taurine catabolism dioxygenase__alpha-ketoglutarate-dependent taurine dioxygenase, no gene assigned.
- succinate + ubiquinone-8 → fumarate + ubiquinol-8 in the cytosol. succinate dehydrogenase, no gene assigned.
- malate ⇌ fumarate + H2O in the cytosol. putative fumarate hydratase__fumarase C (fumarate hydratase Class II)__fumarate hydratase class II, no gene assigned.
- L-arginino-succinate ⇌ fumarate + L-arginine in the cytosol. argininosuccinate lyase, no gene assigned.
- 5'-phosphoribosyl-4-(N-succinocarboxamide)-5-aminoimidazole ⇌ fumarate + AICAR in the cytosol. adenylosuccinate lyase, no gene assigned.
- adenylo-succinate ⇌ fumarate + AMP in the cytosol. adenylosuccinate lyase, no gene assigned.
- maleate ⇌ fumarate in the cytosol. maleate cis-trans isomerase, no gene assigned.
- AICAR + N10-formyl-THF ⇌ tetrahydrofolate + phosphoribosyl-formamido-carboxamide in the cytosol. AICAR transformylase, no gene assigned.
- H2O + inosine-5'-phosphate ⇌ phosphoribosyl-formamido-carboxamide in the cytosol. bifunctional purine biosynthesis protein PurH, no gene assigned.
- L-homocysteine + 5-methyl-THF ⇌ L-methionine + tetrahydrofolate in the cytosol. 5-Methyltetrahydrofolate--homocysteine methyltransferase, no gene assigned.
- L-homocysteine + S-adenosyl-L-methionine ⇌ L-methionine + S-adenosyl-L-homocysteine in the cytosol. putative homocysteine S-methyltransferase, no gene assigned.
- L-homocysteine + S-methyl-L-methionine ⇌ 2 L-methionine in the cytosol. putative homocysteine S-methyltransferase, no gene assigned.
- L-methionine + H2O + ATP → diphosphate + S-adenosyl-L-methionine + phosphate in the cytosol. S-adenosylmethionine synthetase, no gene assigned.
- 2 S-adenosyl-L-methionine + coproporphyrinogen_III → 2 L-methionine + protoporphyrinogen_IX + 2 CO2 + 2 5'-deoxyadenosine in the cytosol. putative oxygen-independent coproporphyrinogen III oxidase__oxygen-independent coproporphyrinogen III oxidase, no gene assigned.
- dethiobiotin + 2 S-adenosyl-L-methionine + S ⇌ 2 L-methionine + 2 5'-deoxyadenosine + 9-mercaptodethiobiotin in the cytosol. biotin synthase, no gene assigned.
- 5-methyltetrahydropteroyltri-L-glutamate + L-homocysteine ⇌ L-methionine + tetrahydropteroyltri-L-glutamate in the cytosol. 5-methyltetrahydropteroyltriglutamate--homocyst eine methyltransferase, no gene assigned.
- H2O + L-methionine → 2-oxobutanoate + ammonia + methanethiol in the cytosol. methionine gamma-lyase, no gene assigned.
- O-acetyl-L-homoserine + methanethiol → acetate + L-methionine in the cytosol. MetZ; O-succinylhomoserine sulfhydrylase, no gene assigned.
- L-methionine + ATP + tRNAmet → L-methionyl-tRNAmet + AMP + diphosphate in the cytosol. methionyl-tRNA synthetase, no gene assigned.
- acetate + coenzyme_A + ATP → acetyl-CoA + ADP + phosphate in the cytosol. putative acetyl-CoA synthetase__acetyl-CoA synthetase, no gene assigned.
- succinyl-CoA + acetyl-CoA → coenzyme_A + beta-ketoadipyl-CoA in the cytosol. beta-ketoadipyl CoA thiolase, no gene assigned.
- acetate + coenzyme_A + ATP → diphosphate + acetyl-CoA + AMP in the cytosol. putative acetyl-CoA synthetase__acetyl-CoA synthetase__acetyl-coenzyme A synthetase__acetyl-coenzyme A synthetase, no gene assigned.
- acetyl-CoA + L-serine ⇌ O-acetyl-L-serine + coenzyme_A in the cytosol. putative serine acetyltransferase__putative serine acetyltransferase__serine acetyltransferase, no gene assigned.
- O-acetyl-L-serine + hydrogen_sulfide → acetate + L-cysteine in the cytosol. putative O-acetylserine (thiol)-lyase__cysteine synthase B (O-acetylserine sulfhydrolase B)__cysteine synthase A, no gene assigned.
- tRNAcys + L-cysteine + ATP → diphosphate + L-cysteinyl-tRNAcys + AMP in the cytosol. cysteinyl-tRNA synthetase, no gene assigned.
- H2O + Cys-Gly ⇌ glycine + L-cysteine in the cytosol. putative aminopeptidase N, no gene assigned.
- tRNAgly + glycine + ATP → diphosphate + glycyl-tRNAgly + AMP in the cytosol. glycyl-tRNA synthetase, no gene assigned.
- L-gamma-glutamylcysteine + ATP + glycine → glutathione + phosphate + ADP in the cytosol. glutathione synthetase, no gene assigned.
- S-lactoyl-glutathione ⇌ methylglyoxal + glutathione in the cytosol. lactoylglutathione lyase, no gene assigned.
- H2O + S-lactoyl-glutathione ⇌ glutathione + D-lactate in the cytosol. putative hydroxyacylglutathione hydrolase, no gene assigned.
- NADplus + D-lactate ⇌ pyruvate + NADH + Hplus in the cytosol. probable D-lactate dehydrogenase, no gene assigned.
- NADPH + Hplus + alpha-carotene + O2 ⇌ NADPplus + zeinoxanthin + H2O in the cytosol. putative beta-hydroxylase, no gene assigned.
- NADPplus + beta-D-glucose-6-phosphate → Hplus + D-glucono-delta-lactone-6-phosphate + NADPH in the cytosol. glucose-6-phosphate 1-dehydrogenase__glucose 6-phosphate dehydrogenase, no gene assigned.
- phenylacetaldehyde + NADplus + H2O ⇌ phenylacetate + NADH + Hplus in the cytosol. putative phenylacetaldehyde dehydrogenase__putative phenylacetaldehyde dehydrogenase, no gene assigned.
- Hplus + GDP-4-dehydro-6-L-deoxygalactose + NADPH ⇌ NADPplus + GDP-L-fucose in the cytosol. GDP-fucose synthetase, no gene assigned.
- NADPplus + GDP-L-fucose ⇌ NADPH + Hplus + GDP-4-dehydro-6-deoxy-D-mannose in the cytosol. GDP-fucose synthetase, no gene assigned.
- GDP-4-dehydro-6-deoxy-D-mannose ⇌ GDP-4-dehydro-6-L-deoxygalactose in the cytosol. GDP-fucose synthetase, no gene assigned.
- NADPplus + GDP-D-rhamnose ⇌ GDP-4-dehydro-6-deoxy-D-mannose + NADPH + Hplus in the cytosol. GDP-6-deoxy-D-lyxo-4-hexulose reductase, no gene assigned.
- Hplus + 7_8-dihydrofolate + NADPH → NADPplus + tetrahydrofolate in the cytosol. putative dihydrofolate reductase__dihydrofolate reductase, no gene assigned.
- morphine + NADPplus → Hplus + NADPH + morphinone in the cytosol. putative morphinone reductase, no gene assigned.
- NADPplus + phosphate + L-aspartate-semialdehyde ⇌ NADPH + L-aspartyl-4-phosphate + Hplus in the cytosol. putative aspartate-semialdehyde dehydrogenase__aspartate-semialdehyde dehydrogenase, no gene assigned.
- ethylene_glycol + NADplus ⇌ Hplus + NADH + glycolaldehyde in the cytosol. glycolaldehyde reductase, no gene assigned.
- H2O + glycolaldehyde + NADplus → glycolate + Hplus + NADH in the cytosol. putative aldehyde dehydrogenase__putative aldehyde dehydrogenase__putative aldehyde dehydrogenase__putative aldehyde dehydrogenase__putative aldehyde dehydrogenase__putative aldehyde dehydrogenase__aldehyde dehydrogenase family protein__putative aldehyde dehydrogenase__putative aldehyde dehydrogenase, no gene assigned.
- glycolate + O2 → glyoxylate + H2O2 in the cytosol. Glycolate oxidase subunit, no gene assigned.
- D-4-hydroxy-2-keto-glutarate ⇌ glyoxylate + pyruvate in the cytosol. 2-keto-4-hydroxyglutarate aldolase, no gene assigned.
- glyoxylate + acetyl-CoA + H2O → malate + coenzyme_A in the cytosol. malate synthase G, no gene assigned.
- NADPplus + malate → NADPH + pyruvate + CO2 + Hplus in the cytosol. malate dehydrogenase (oxaloacetate-decarboxylating) (NADP+), no gene assigned.
- NADPH + 2_5-didehydro-D-gluconate + Hplus ⇌ NADPplus + 5-ketogluconate in the cytosol. "2,5-diketo-D-gluconate reductase__2-ketoaldonate reductase", no gene assigned.
- NADPplus + N-acetyl-L-glutamate_5-semialdehyde + phosphate ⇌ N-acetylglutamyl-phosphate + NADPH + Hplus in the cytosol. N-acetyl-gamma-glutamyl-phosphate reductase, no gene assigned.
- 4-hydroxybenzaldehyde + H2O + NADplus ⇌ p-hydroxybenzoate + Hplus + NADH in the cytosol. NAD+-benzaldehyde dehydrogenase, no gene assigned.
- Hplus + acetoacetyl-CoA + NADH → 3-hydroxybutyryl-CoA + NADplus in the cytosol. (S)-3-hydroxybutyryl-CoA dehydrogenase, no gene assigned.
- 5-aminoimidazole_ribonucleotide + H2O + NADplus → hydroxymethylpyrimidine_phosphate + 2 formate + NADH + Hplus in the cytosol. ThiC; thiamine biosynthesis protein, no gene assigned.
- formyl-L-methionyl_peptide + H2O ⇌ formate + methionyl_peptide in the cytosol. peptide deformylase__peptide deformylase, no gene assigned.
- 5-phospho-ribosyl-glycineamide + formate + ATP → ADP + phosphate + 5'-phosphoribosyl-N-formylglycineamide in the cytosol. PurT; phosphoribosylglycinamide formyltransferase 2, no gene assigned.
- H2O + L-glutamine + ATP + 5'-phosphoribosyl-N-formylglycineamide → L-glutamate + ADP + 5-phosphoribosyl-N-formylglycineamidine + phosphate in the cytosol. phosphoribosylformylglycinamidine synthase, no gene assigned.
- L-glutamate + phenylpyruvate ⇌ L-phenylalanine + alpha-ketoglutarate in the cytosol. putative histidinol-phosphate aminotransferase__aromatic-amino-acid aminotransferase__aminotransferase, no gene assigned.
- ATP + L-phenylalanine + tRNAphe → diphosphate + AMP + L-phenylalanyl-tRNAphe in the cytosol. phenylalanyl-tRNA synthetase, no gene assigned.
- tetrahydromonapterin + L-phenylalanine + O2 → L-tyrosine + pterin-4alpha-carbinolamine in the cytosol. putative phenylalanine-4-hydroxylase, no gene assigned.
- a ThiS persulfide + L-tyrosine + 1-deoxy-D-xylulose_5-phosphate + a ThiS-ThiF acyl-disulfide ⇌ a ThiF protein + a ThiS sulfur-carrier protein + 4-hydroxybenzyl_alcohol + 4-methyl-5-(beta-hydroxyethyl)thiazole_phosphate in the cytosol. Thiazole synthase, no gene assigned.
- 4-amino-5-hydroxymethyl-2-methylpyrimidine-pyrophosphate + 4-methyl-5-(beta-hydroxyethyl)thiazole_phosphate → thiamine-phosphate + diphosphate in the cytosol. ThiE; thiamine biosynthesis-related protein, no gene assigned.
- ATP + thiamine-phosphate ⇌ thiamine_diphosphate + ADP in the cytosol. thiamine-monophosphate kinase, no gene assigned.
- tRNAtyr + L-tyrosine + ATP → L-tyrosyl-tRNAtyr + AMP + diphosphate in the cytosol. tyrosyl-tRNA synthetase, no gene assigned.
- L-glutamate + p-hydroxyphenylpyruvate ⇌ L-tyrosine + alpha-ketoglutarate in the cytosol. aromatic-amino-acid aminotransferase, no gene assigned.
- L-tyrosine + alpha-ketoglutarate ⇌ L-glutamate + p-hydroxyphenylpyruvate in the cytosol. aminotransferase, no gene assigned.
- alpha-ketoglutarate + L-2_4-diaminobutanoate ⇌ L-aspartate-semialdehyde + L-glutamate in the cytosol. putative diaminobutyrate--2-oxoglutarate transaminase__putative diaminobutyrate--2-oxoglutarate aminotransferase__diaminobutyrate--2-oxoglutarate aminotransferase, no gene assigned.
- L-aspartate-semialdehyde + putrescine → carboxynorspermidine in the cytosol. Carboxynorspermidine dehydrogenase, no gene assigned.
- carboxynorspermidine → spermidine + CO2 in the cytosol. Carboxynorspermidine decarboxylase, no gene assigned.
- alpha-ketoglutarate + 4-aminobutyrate ⇌ succinate_semialdehyde + L-glutamate in the cytosol. putative 4-aminobutyrate aminotransferase__putative 4-aminobutyrate aminotransferase, no gene assigned.
- alpha-ketoglutarate + beta-alanine ⇌ malonate_semialdehyde + L-glutamate in the cytosol. putative 4-aminobutyrate aminotransferase__putative 4-aminobutyrate aminotransferase, no gene assigned.
- L-glutamine + chorismate ⇌ p-aminobenzoate + pyruvate + L-glutamate in the cytosol. para-aminobenzoate synthase component I, no gene assigned.
- L-glutamate ⇌ D-glutamate in the cytosol. glutamate racemase, no gene assigned.
- UDP-N-acetylmuramoyl-L-alanine + ATP + D-glutamate → UDP-N-acetylmuramoyl-L-alanyl-D-glutamate + ADP + phosphate in the cytosol. UDP-N-acetylmuramoylalanine--D-glutamate ligase, no gene assigned.
- UDP-N-acetylmuramoyl-L-alanyl-D-glutamate + ATP + meso-diaminopimelate → UDP-N-acetylmuramoyl-L-alanyl-D-glutamyl-meso-2_6-diaminoheptanedioate + phosphate + ADP in the cytosol. "UDP-N-acetylmuramoylalanyl-D-glutamate--2,6-diaminopimelate ligase", no gene assigned.
- UDP-N-acetylmuramoyl-L-alanyl-D-glutamyl-meso-2_6-diaminoheptanedioate + ATP + D-alanyl-D-alanine → ugmda + ADP + Hplus + phosphate in the cytosol. "UDP-N-acetylmuramoyl-L-alanyl-D-glutamyl-meso-2,6-diaminopimeloyl-D-alanyl-D-alanine synthetase", no gene assigned.
- NADplus + L-idonate ⇌ 5-ketogluconate + NADH + Hplus in the cytosol. L-idonate 5-dehydrogenase, no gene assigned.
- H2O + glyceraldehyde + NADplus ⇌ glycerate + Hplus + NADH in the cytosol. putative aldehyde dehydrogenase, no gene assigned.
- ATP + glycerate → ADP + 2-phosphoglycerate in the cytosol. glycerate kinase, no gene assigned.
- 2-phosphoglycerate ⇌ phosphoenolpyruvate + H2O in the cytosol. enolase enolase, no gene assigned.
- phosphoenolpyruvate + a_protein-histidine ⇌ pyruvate + a_protein-Ntau-phospho-L-histidine in the cytosol. phosphoenolpyruvate-protein phosphotransferase, no gene assigned.
- chorismate ⇌ pyruvate + p-hydroxybenzoate in the cytosol. UbiC; ubiquinone biosynthesis chorismate-pyruvate lyase, no gene assigned.
- p-hydroxybenzoate + octaprenyl_diphosphate → 3-octaprenyl-4-hydroxybenzoate + diphosphate in the cytosol. 4-hydroxybenzoate octaprenyltransferase, no gene assigned.
- 3-octaprenyl-4-hydroxybenzoate → 2-octaprenylphenol + CO2 in the cytosol. 3-octaprenyl-4-hydroxybenzoate carboxy-lyase, no gene assigned.
- 2 2-octaprenylphenol + O2 → 2 2-octaprenyl-6-hydroxyphenol in the cytosol. UbiB; ubiquinone biosynthesis-related protein, no gene assigned.
- S-adenosyl-L-methionine + 2-octaprenyl-6-hydroxyphenol ⇌ 2-octaprenyl-6-methoxyphenol + S-adenosyl-L-homocysteine in the cytosol. 2-octaprenyl-6-hydroxyphenol methylase, no gene assigned.
- precorrin-1 + S-adenosyl-L-methionine ⇌ S-adenosyl-L-homocysteine + precorrin-2 in the cytosol. uroporphyrin III C-methyltransferase__uroporphyrin III C-methyltransferase, no gene assigned.
- precorrin-2 + NADplus → Hplus + NADH + sirohydrochlorin in the cytosol. precorrin-2 dehydrogenase__precorrin-2 dehydrogenase, no gene assigned.
- H2O + D-glyceraldehyde-3-phosphate + NADplus ⇌ 3-phosphoglycerate + Hplus + NADH in the cytosol. putative aldehyde dehydrogenase, no gene assigned.
- acetaldehyde + NADplus + H2O ⇌ acetate + NADH + Hplus in the cytosol. putative aldehyde dehydrogenase, no gene assigned.
- H2O + NADplus + 3_4-dihydroxyphenylacetaldehyde ⇌ 3_4-dihydroxyphenylacetate + NADH + Hplus in the cytosol. putative aldehyde dehydrogenase, no gene assigned.
- NADPH + FMN + Hplus → NADPplus + FMNH2 in the cytosol. FMN reductase, no gene assigned.
- FMNH2 + O2 ⇌ D-erythrose-4-phosphate + dimethylbenzimidazole + H2O in the cytosol. Dimethylbenzimidazole synhtase, no gene assigned.
- D-erythrose-4-phosphate + D-xylulose-5-phosphate ⇌ D-glyceraldehyde-3-phosphate + fructose-6-phosphate in the cytosol. putative transketolase__transketolase 1__transketolase, no gene assigned.
- D-glyceraldehyde-3-phosphate + D-sedoheptulose-7-phosphate ⇌ D-erythrose-4-phosphate + fructose-6-phosphate in the cytosol. putative transaldolase B__transaldolase B, no gene assigned.
- mannose-6-phosphate ⇌ fructose-6-phosphate in the cytosol. mannose-6-phosphate isomerase, no gene assigned.
- L-glutamine + fructose-6-phosphate → D-glucosamine-6-phosphate + L-glutamate in the cytosol. glucosamine--fructose-6-phosphate aminotransferase, no gene assigned.
- acetyl-CoA + L-glutamate → coenzyme_A + N-acetyl-L-glutamate in the cytosol. amino-acid acetyltransferase, no gene assigned.
- ATP + N-acetyl-L-glutamate → N-acetylglutamyl-phosphate + ADP in the cytosol. acetylglutamate kinase, no gene assigned.
- L-glutamate + N-acetyl-L-ornithine ⇌ L-ornithine + N-acetyl-L-glutamate in the cytosol. arginine biosynthesis bifunctional protein ArgJ, no gene assigned.
- alpha-ketoglutarate + L-ornithine → L-glutamate_gamma-semialdehyde + L-glutamate in the cytosol. ornithine aminotransferase__ornithine aminotransferase, no gene assigned.
- NADPplus + H2O + L-glutamate ⇌ NADPH + alpha-ketoglutarate + Hplus + ammonia in the cytosol. NADP-specific glutamate dehydrogenase, no gene assigned.
- 3-phosphoglycerate + NADplus ⇌ Hplus + 3-phospho-hydroxypyruvate + NADH in the cytosol. D-3-phosphoglycerate dehydrogenase, no gene assigned.
- 5_10-methylene-THF + NADH + Hplus → 5-methyl-THF + NADplus in the cytosol. "5,10-methylenetetrahydrofolate reductase", no gene assigned.
- NADplus + H2O + L-leucine → 2-ketoisocaproate + ammonia + NADH + Hplus in the cytosol. putative leucine dehydrogenase, no gene assigned.
- NADPH + 5-amino-6-(5'-phosphoribosylamino)uracil + Hplus → NADPplus + 5-amino-6-(5'-phosphoribitylamino)uracil in the cytosol. riboflavin biosynthesis protein RibD [includes: diaminohydroxyphosphoribosylaminopyrimidine deaminase; 5-amino-6-(5- phosphoribosylamino)uracil reductase], no gene assigned.
- NADPplus + 2_3-dihydroxy-isovalerate ⇌ NADPH + 2-acetolactate + Hplus in the cytosol. ketol-acid reductoisomerase, no gene assigned.
- NADPH + Hplus + L-glutamate-5-phosphate → NADPplus + phosphate + L-glutamate_gamma-semialdehyde in the cytosol. gamma-glutamyl phosphate reductase, no gene assigned.
- L-glutamate_gamma-semialdehyde ⇌ pyrroline_5-carboxylate + H2O in the cytosol. Spontaneous: L-glutamate 5-semialdehyde dehydratase, no gene assigned.
- 2 H2O + NADplus + pyrroline_5-carboxylate → L-glutamate + NADH + Hplus in the cytosol. bifunctional PutA protein, no gene assigned.
- 2-aceto-2-hydroxy-butyrate + NADPH + Hplus ⇌ 2_3-dihydroxy-3-methylvalerate + NADPplus in the cytosol. ketol-acid reductoisomerase, no gene assigned.
- 2_3-dihydroxy-3-methylvalerate → H2O + 2-keto-3-methyl-valerate in the cytosol. putative dihydroxy-acid dehydratase__dihydroxy-acid dehydratase, no gene assigned.
- 2-keto-3-methyl-valerate + coenzyme_A + NADplus → S-2-methyl-butyryl-CoA + CO2 + Hplus + NADH in the cytosol. branched-chain alpha;-keto acid dehydrogenase, no gene assigned.
- O2 + benzoate + NADH + Hplus → NADplus + 1 2-dihydroxycyclohexa-3 5-diene-1-carboxylate in the cytosol. "benzoate 1,2-dioxygenase", no gene assigned.
- betaine_aldehyde + H2O + NADplus → glycine_betaine + NADH + Hplus in the cytosol. putative betaine aldehyde dehydrogenase__putative betaine aldehyde dehydrogenase__betaine aldehyde dehydrogenase, no gene assigned.
- L-homocysteine + glycine_betaine → L-methionine + dimethylglycine in the cytosol. Glycine betaine demethylase, no gene assigned.
- dimethylglycine + H2O + FAD ⇌ formaldehyde + FADH2 + sarcosine in the cytosol. Dimethylglycine demethylase, no gene assigned.
- formaldehyde + H2O + NADplus → formate + NADH + Hplus in the cytosol. glutathione-independent formaldehyde dehydrogenase, no gene assigned.
- formate + NADplus → Hplus + NADH + CO2 in the cytosol. formate dehydrogenase-N, no gene assigned.
- an oxidized thioredoxin + NADPH + Hplus → NADPplus + a reduced thioredoxin in the cytosol. thioredoxin reductase, no gene assigned.
- 3 NADPplus + 3 H2O + hydrogen_sulfide ⇌ 3 NADPH + 3 Hplus + sulfite in the cytosol. sulfite reductase-(NADPH), no gene assigned.
- D-glyceraldehyde-3-phosphate + phosphate + NADplus ⇌ 1_3-diphosphateglycerate + NADH + Hplus in the cytosol. glyceraldehyde 3-phosphate dehydrogenase 1__glyceraldehyde-3-phosphate dehydrogenase, no gene assigned.
- ATP + 3-phosphoglycerate ⇌ 1_3-diphosphateglycerate + ADP in the cytosol. phosphoglycerate kinase, no gene assigned.
- 2 O2- + 2 Hplus → O2 + H2O2 in the cytosol. putative superoxide dismutase__superoxide dismutase [Mn], no gene assigned.
- NADPH + Hplus + 5-ketogluconate → NADPplus + gluconate in the cytosol. 5-keto-D-gluconate 5-reductase, no gene assigned.
- H2O + glucono-delta-lactone ⇌ gluconate in the cytosol. putative gluconolactonase__putative gluconolactonase, no gene assigned.
- gluconate + ATP → ADP + 6-phospho-D-gluconate in the cytosol. Glucokinase, no gene assigned.
- 6-phospho-D-gluconate → 2-keto-3-deoxy-6-phospho-gluconate + H2O in the cytosol. phosphogluconate dehydratase, no gene assigned.
- 2-keto-3-deoxy-6-phospho-gluconate → pyruvate + D-glyceraldehyde-3-phosphate in the cytosol. KHG/KDPG aldolase, no gene assigned.
- 5-keto-4-deoxy-D-glucarate ⇌ pyruvate + tartronate_semialdehyde in the cytosol. alpha;-dehydro-beta;-deoxy-D-glucarate aldolase, no gene assigned.
- methylisocitrate ⇌ pyruvate + succinate in the cytosol. 2-methylisocitrate lyase, no gene assigned.
- 4-hydroxy-2-ketopimelate ⇌ pyruvate + succinate_semialdehyde in the cytosol. "2,4-dihydroxyhept-2-ene-1,7-dioic acid aldolase, HpcH", no gene assigned.
- L-serine ⇌ pyruvate + ammonia in the cytosol. L-serine dehydratase 1__L-serine dehydratase__L-serine dehydratase 1, no gene assigned.
- D-glyceraldehyde-3-phosphate + pyruvate → CO2 + 1-deoxy-D-xylulose_5-phosphate in the cytosol. 1-deoxy-D-xylulose-5-phosphate synthase, no gene assigned.
- 1-deoxy-D-xylulose_5-phosphate + 1-amino-propan-2-one-3-phosphate → 2 H2O + pyridoxine-5'-phosphate + phosphate in the cytosol. PdxJ; pyridoxal phosphate biosynthetic protein, no gene assigned.
- pyridoxine-5'-phosphate + O2 → H2O2 + pyridoxal_5'-phosphate in the cytosol. pyridoxamine 5'-phosphate oxidase, no gene assigned.
- H2O + pyridoxal_5'-phosphate → phosphate + pyridoxal in the cytosol. Pyridoxal 5-phosphate phosphatase, no gene assigned.
- pyridoxal + ATP → pyridoxal_5'-phosphate + ADP in the cytosol. pyridoxamine kinase, no gene assigned.
- H2O + pyridoxine-5'-phosphate → pyridoxine + phosphate in the cytosol. Pyridoxine 5-phosphate phosphatase, no gene assigned.
- ATP + pyridoxine → pyridoxine-5'-phosphate + ADP in the cytosol. pyridoxamine kinase, no gene assigned.
- NADPH + 1-deoxy-D-xylulose_5-phosphate + Hplus → NADPplus + 2-C-methyl-D-erythritol-4-phosphate in the cytosol. 1-deoxy-D-xylulose 5-phosphate reductoisomerase, no gene assigned.
- NADPplus + L-gulono-1_4-lactone ⇌ Hplus + D-glucuronolactone + NADPH in the cytosol. putative xanthine dehydrogenase large subunit, no gene assigned.
- 3-isopropylmalate + NADplus ⇌ 2-isopropyl-3-oxosuccinate + NADH + Hplus in the cytosol. putative 3-isopropylmalate dehydrogenase, no gene assigned.
- HCO3- + acetyl-CoA + ATP + Hplus → malonyl-CoA + ADP + phosphate in the cytosol. Acetyl CoA carboxylase; ACC, no gene assigned.
- ACP + malonyl-CoA ⇌ coenzyme_A + malonylACP in the cytosol. malonyl CoA-acyl carrier protein transacylase__putative malonyl-CoA-acyl carrier protein transacylase, no gene assigned.
- acetylACP + malonylACP → CO2 + acetoacetylACP + ACP in the cytosol. 3-oxoacyl-[acyl-carrier-protein] synthase__3-oxoacyl-[acyl-carrier-protein] synthase I__3-oxoacyl-[acyl-carrier-protein] synthase II__putative 3-oxoacyl-(Acyl-carrier-protein) synthase III, no gene assigned.
- KDO2-lipid_IVA + ddcaACP ⇌ KDO2-(lauroyl)-lipid_IVA + ACP in the cytosol. lipid A biosynthesis lauroyl acyltransferase__lipid A biosynthesis lauroyl acyltransferase, no gene assigned.
- myristoylACP + KDO2-(lauroyl)-lipid_IVA ⇌ KDO2-lipid_A + ACP in the cytosol. myristoyl-acyl carrier protein (ACP)-dependent acyltransferase, no gene assigned.
- KDO2-lipid_A + ADP-L-glycero-D-manno-heptose ⇌ heptosyl-KDO2-lipid_A + ADP in the cytosol. WaaC / RfaC; lipopolysaccharide heptosyltransferase-1, no gene assigned.
- heptosyl-KDO2-lipid_A + ADP-L-glycero-D-manno-heptose ⇌ heptosyl2-KDO2-lipid_A + ADP in the cytosol. ADP-heptose--LPS heptosyltransferase II, no gene assigned.
- heptosyl2-KDO2-lipid_A + UDP-D-glucose ⇌ UDP + glucosyl-heptosyl2-KDO2-lipid_A in the cytosol. lipopolysaccharide glucosyltransferase I, no gene assigned.
- ATP + glucosyl-heptosyl2-KDO2-lipid_A ⇌ ADP + glucosyl-heptosyl2-KDO2-lipid_A-phosphate in the cytosol. lipopolysaccharide core biosynthesis protein, no gene assigned.
- acetyl-CoA + ACP ⇌ acetylACP + coenzyme_A in the cytosol. acetyl-CoA:ACP transacylase, no gene assigned.
- malonylACP + Hplus + acetylACP → ACP + CO2 + acetoacetylACP in the cytosol. beta-ketoacyl-ACP synthase, no gene assigned.
- KDO2-(palmitoleoyl)-lipid_IVA + myristoylACP ⇌ KDO2-lipid A cold adapted + ACP in the cytosol. myristoyl-acyl carrier protein (ACP)-dependent acyltransferase__myristoyl-acyl carrier protein (ACP)-dependent acyltransferase, no gene assigned.
- KDO2-lipid_IVA + hdeACP ⇌ KDO2-(palmitoleoyl)-lipid_IVA + ACP in the cytosol. palmitoleoyl acyltransferase__palmitoleoyl acyltransferase, no gene assigned.
- 3hdecACP + coenzyme_A ⇌ ACP + beta-hydroxydecanoyl-CoA in the cytosol. (R)-3-hydroxydecanoyl-ACP:CoA transacylase, no gene assigned.
- 3hmrsACP + UDP-3-O-(3-hydroxymyristoyl)glucosamine ⇌ UDP-2_3-bis(3-hydroxymyristoyl)glucosamine + ACP in the cytosol. LpxD; UDP-3-O-[3-hydroxymyristoyl] glucosamine N-acyltransferase, no gene assigned.
- H2O + UDP-2_3-bis(3-hydroxymyristoyl)glucosamine ⇌ UMP + 2 3-bis(3-hydroxymyristoyl)-beta-D-glucosaminyl 1-phosphate in the cytosol. "UDP-2,3-diacylglucosamine hydrolase", no gene assigned.
- UDP-2_3-bis(3-hydroxymyristoyl)glucosamine + 2 3-bis(3-hydroxymyristoyl)-beta-D-glucosaminyl 1-phosphate → lipid A disaccharide + UDP in the cytosol. lipid-A-disaccharide synthase, no gene assigned.
- lipid A disaccharide + ATP → ADP + lipid_IVA in the cytosol. tetraacyldisaccharide 4'-kinase, no gene assigned.
- CMP-3-deoxy-D-manno-octulosonate + lipid_IVA ⇌ (KDO)-lipid_IVA + CMP in the cytosol. 3-deoxy-d-manno-octulosonic-acid transferase, no gene assigned.
- (KDO)-lipid_IVA + CMP-3-deoxy-D-manno-octulosonate ⇌ KDO2-lipid_IVA + CMP in the cytosol. KDO transferase, no gene assigned.
- UMP + ATP ⇌ UDP + ADP in the cytosol. uridylate kinase, no gene assigned.
- UMP + H2O → uridine + phosphate in the cytosol. 5'-nucleotidase (UMP), no gene assigned.
- H2O + uridine → uracil + D-ribose in the cytosol. Nucleoside hydrolase (uridine); IunH, no gene assigned.
- D-ribose-5-phosphate + uracil ⇌ pseudouridine_5'-phosphate + H2O in the cytosol. ribosomal large subunit pseudouridine synthase C__tRNA pseudouridine synthase B__ribosomal large subunit pseudouridine synthase B__ribosomal large subunit pseudouridine synthase A__pseudouridylate synthase I, no gene assigned.
- NADPplus + dihydrouracil ⇌ Hplus + NADPH + uracil in the cytosol. PydA; dihydropyrimidine dehydrogenase, no gene assigned.
- acetaldehyde + NADH + Hplus → ethanol + NADplus in the cytosol. putative alcohol dehydrogenase, no gene assigned.